One subsystem of Lactobacillus ruminis strain GRL1172 (Tjmoutinho/Lactobacillus), a genome-scale metabolic model of Ligilactobacillus ruminis: 14 reactions and 13 genes.
The model file names no subsystems; reactions are grouped by the subsystem or pathway that their identifiers have in BiGG, VMH, KEGG or MetaCyc, so a group may be only a fragment of its pathway.

reaction | equation | compartment | EC | gene rule | PMID
Methylthioadenosine methylthioribohydrolase | H2O + 5-Methylthioadenosine ⇌ Adenine + 5-Methylthio-D-ribose | cytosol | 3.2.2.16, 3.2.2.9 | 1623_._15_._peg_._504 and 1623_._15_._peg_._504 | -
S-Adenosyl-L-homocysteine homocysteinylribohydrolase | H2O + S-Adenosyl-homocysteine ⇌ Adenine + S-Ribosylhomocysteine | cytosol | 3.2.2.9 | 1623_._15_._peg_._504 and 1623_._15_._peg_._504 | -
O3-acetyl-L-serine:hydrogen-sulfide 2-amino-2-carboxyethyltransferase | H2S + O-Acetyl-L-serine → Acetate + L-Cysteine | cytosol | 2.5.1.47, 2.5.1.65 | 1623_._15_._peg_._1888 | -
Acetyl-CoA:L-homoserine O-acetyltransferase | Acetyl-CoA + L-Homoserine → CoA + O-Acetyl-L-homoserine | cytosol | 2.3.1.31 | 1623_._15_._peg_._2050 | -
O-acetyl-L-homoserine acetate-lyase (L-homocysteine forming) | H2S2O3 + O-Acetyl-L-homoserine + trdrd → Acetate + H+ + Sulfite + Homocysteine + trdox | cytosol | - | 1623_._15_._peg_._1957 | -
5-Methyltetrahydropteroyltri-L-glutamate:L-homocysteine S-methyltransferase | Homocysteine + 5-Methyltetrahydropteroyltri-L-glutamate ⇌ L-Methionine + Tetrahydropteroyltri-L-glutamate | cytosol | 2.1.1.14 | 1623_._15_._peg_._1395 | -
ATP:L-methionine S-adenosyltransferase | H2O + ATP + L-Methionine → Phosphate + PPi + S-Adenosyl-L-methionine + H+ | cytosol | 2.5.1.6 | 1623_._15_._peg_._2126 | -
2-keto-4-methylthiobutyrate transamination | L-Glutamate + 4-methylthio 2-oxobutyrate ⇌ 2-Oxoglutarate + L-Methionine | cytosol | 2.6.1.5, 2.6.1.57 | 1623_._15_._peg_._2015 | -
S-Adenosyl-L-homocysteine hydrolase | H2O + S-Adenosyl-homocysteine ⇌ Homocysteine + Adenosine | cytosol | 3.3.1.1 | 1623_._15_._peg_._1873 | -
5-Methyltetrahydrofolate:L-homocysteine S-methyltransferase | Homocysteine + 5-Methyltetrahydrofolate → L-Methionine + Tetrahydrofolate | cytosol | 2.1.1.13 | - | -
O-acetyl-L-homoserine:hydrogen sulfide S-(3-amino-3-carboxypropyl)transferase | H2S + O-Acetyl-L-homoserine → Acetate + Homocysteine | cytosol | 2.5.1.49, 4.2.99.10 | 1623_._15_._peg_._1957 | -
3-Mercaptolactate:NAD+ oxidoreductase | NAD + 3-Mercaptolactate ⇌ NADH + H+ + Mercaptopyruvate | cytosol | 1.1.1.27 | 1623_._15_._peg_._1008 or 1623_._15_._peg_._659 or 1623_._15_._peg_._912 | -
Succinyl-CoA:L-homoserine O-succinyltransferase | Succinyl-CoA + L-Homoserine → CoA + O-Succinyl-L-homoserine | cytosol | 2.3.1.46 | 1623_._15_._peg_._1392 or 1623_._15_._peg_._1887 | -
O4-succinyl-L-homoserine:hydrogen sulfide S-(3-amino-3-carboxypropyl)transferase | H2S + O-Succinyl-L-homoserine → Succinate + Homocysteine | cytosol | 2.5.1.-, 2.5.1.48 | 1623_._15_._peg_._1957 | -

Subsystem: Cysteine and methionine metabolism